A KEGG organism pathway
Organism: Acidovorax sp. DW039 (Prokaryotes > Bacteria > Betaproteobacteria > Acidovorax)
Derived from the reference map by orthology, which does not show that the pathway is active here.

Reaction sequence 1:
1. alpha-D-Glucose => alpha-D-Glucose 6-phosphate. ATP + alpha-D-Glucose <=> ADP + alpha-D-Glucose 6-phosphate (R01786, EC 2.7.1.2). Catalysed by glucokinase: glk (ACDW_08990).
2. alpha-D-Glucose 6-phosphate <=> D-Fructose 6-phosphate (R13199, EC 5.3.1.9). Catalysed by glucose-6-phosphate isomerase: pgi (ACDW_09020).
3. D-Fructose 6-phosphate => D-Fructose 1,6-bisphosphate. ATP + D-Fructose 6-phosphate <=> ADP + D-Fructose 1,6-bisphosphate (R00756, EC 2.7.1.11). Catalysed by 6-phosphofructokinase 2: ACDW_38590.
4. D-Fructose 1,6-bisphosphate <=> Glycerone phosphate + D-Glyceraldehyde 3-phosphate (R01068, EC 4.1.2.13). Catalysed by fructose-bisphosphate aldolase, class II: fba (ACDW_39880).
5. Glycerone phosphate <=> D-Glyceraldehyde 3-phosphate. D-Glyceraldehyde 3-phosphate <=> Glycerone phosphate (R01015, EC 5.3.1.1). Catalysed by triosephosphate isomerase (TIM): ACDW_32610.
6. D-Glyceraldehyde 3-phosphate <=> 3-Phospho-D-glyceroyl phosphate. D-Glyceraldehyde 3-phosphate + Orthophosphate + NAD+ <=> 3-Phospho-D-glyceroyl phosphate + NADH + H+ (R01061, EC 1.2.1.12). Catalysed by glyceraldehyde 3-phosphate dehydrogenase (phosphorylating): gap (ACDW_39990).
7. 3-Phospho-D-glyceroyl phosphate <=> 3-Phospho-D-glycerate. ATP + 3-Phospho-D-glycerate <=> ADP + 3-Phospho-D-glyceroyl phosphate (R01512, EC 2.7.2.3). Catalysed by phosphoglycerate kinase: ACDW_41690.
8. 3-Phospho-D-glycerate <=> 2-Phospho-D-glycerate. 2-Phospho-D-glycerate <=> 3-Phospho-D-glycerate (R01518, EC 5.4.2.11). Catalysed by 2,3-bisphosphoglycerate-dependent phosphoglycerate mutase: gpmA (ACDW_12000); 2,3-bisphosphoglycerate-dependent phosphoglycerate mutase: ACDW_06540, ACDW_13000.
9. 2-Phospho-D-glycerate <=> Phosphoenolpyruvate. 2-Phospho-D-glycerate <=> Phosphoenolpyruvate + H2O (R00658, EC 4.2.1.11). Catalysed by enolase 1/2/3: eno (ACDW_32000).
10. Phosphoenolpyruvate => Pyruvate. ATP + Pyruvate <=> ADP + Phosphoenolpyruvate (R00200, EC 2.7.1.40). Catalysed by pyruvate kinase: pyk (ACDW_39930).

Reaction sequence 2:
1. Oxaloacetate => Phosphoenolpyruvate. GTP + Oxaloacetate <=> GDP + Phosphoenolpyruvate + CO2 (R00431, EC 4.1.1.32). Catalysed by phosphoenolpyruvate carboxykinase (GTP): ACDW_02290. Alternatively: ITP + Oxaloacetate <=> IDP + Phosphoenolpyruvate + CO2 (R00726, EC 4.1.1.32). Catalysed by phosphoenolpyruvate carboxykinase (GTP): ACDW_02290.
2. Phosphoenolpyruvate <=> 2-Phospho-D-glycerate. Reaction R00658 (eno), as in step 9 of reaction sequence 1.
3. 2-Phospho-D-glycerate <=> 3-Phospho-D-glycerate. Reaction R01518 (gpmA, ACDW_06540, ACDW_13000), as in step 8 of reaction sequence 1.
4. 3-Phospho-D-glycerate <=> 3-Phospho-D-glyceroyl phosphate. Reaction R01512 (ACDW_41690), as in step 7 of reaction sequence 1.
5. 3-Phospho-D-glyceroyl phosphate <=> D-Glyceraldehyde 3-phosphate. Reaction R01061 (gap), as in step 6 of reaction sequence 1.
6. D-Glyceraldehyde 3-phosphate <=> Glycerone phosphate. Reaction R01015 (ACDW_32610), as in step 5 of reaction sequence 1.
7. Glycerone phosphate + D-Glyceraldehyde 3-phosphate <=> D-Fructose 1,6-bisphosphate. Reaction R01068 (fba), as in step 4 of reaction sequence 1.
8. D-Fructose 1,6-bisphosphate => D-Fructose 6-phosphate. D-Fructose 1,6-bisphosphate + H2O <=> D-Fructose 6-phosphate + Orthophosphate (R00762, EC 3.1.3.11). Catalysed by fructose-1,6-bisphosphatase I: ACDW_28120.

Reaction sequence 3:
1. Pyruvate + Thiamin diphosphate => 2-(alpha-Hydroxyethyl)thiamine diphosphate. Pyruvate + Thiamin diphosphate <=> 2-(alpha-Hydroxyethyl)thiamine diphosphate + CO2 (R00014, EC 1.2.4.1). Catalysed by pyruvate dehydrogenase E1 component: mdeB (ACDW_19320), aceE (ACDW_24300).
2. 2-(alpha-Hydroxyethyl)thiamine diphosphate + Enzyme N6-(lipoyl)lysine <=> [Dihydrolipoyllysine-residue acetyltransferase] S-acetyldihydrolipoyllysine + Thiamin diphosphate (R03270, EC 1.2.4.1). Catalysed by pyruvate dehydrogenase E1 component: mdeB, aceE.
3. [Dihydrolipoyllysine-residue acetyltransferase] S-acetyldihydrolipoyllysine <=> Acetyl-CoA + Enzyme N6-(dihydrolipoyl)lysine. Acetyl-CoA + Enzyme N6-(dihydrolipoyl)lysine <=> CoA + [Dihydrolipoyllysine-residue acetyltransferase] S-acetyldihydrolipoyllysine (R02569, EC 2.3.1.12). Catalysed by pyruvate dehydrogenase E2 component (dihydrolipoyllysine-residue acetyltransferase): aceF (ACDW_24290).
Alternative to steps 1-3: Pyruvate => Acetyl-CoA. Pyruvate + CoA + NAD+ <=> Acetyl-CoA + CO2 + NADH + H+ (R00209, EC 1.2.1.104). Catalysed by pyruvate dehydrogenase E1 component: mdeB, aceE; dihydrolipoyl dehydrogenase: lpdA (ACDW_21170), lpdA (ACDW_24280); pyruvate dehydrogenase E2 component (dihydrolipoyllysine-residue acetyltransferase): aceF.
4. Enzyme N6-(dihydrolipoyl)lysine <=> Enzyme N6-(lipoyl)lysine. Enzyme N6-(dihydrolipoyl)lysine + NAD+ <=> Enzyme N6-(lipoyl)lysine + NADH + H+ (R07618, EC 1.8.1.4). Catalysed by dihydrolipoyl dehydrogenase: lpdA.

Further reactions:
alpha-D-Glucose <=> beta-D-Glucose (R01602, EC 5.1.3.3). Catalysed by aldose 1-epimerase: ACDW_09850, ACDW_10850.
beta-D-Glucose => beta-D-Glucose 6-phosphate. ATP + beta-D-Glucose <=> ADP + beta-D-Glucose 6-phosphate (R01600, EC 2.7.1.2). Catalysed by glucokinase: glk.
alpha-D-Glucose 6-phosphate <=> beta-D-Glucose 6-phosphate (R02739, EC 5.3.1.9). Catalysed by glucose-6-phosphate isomerase: pgi.
alpha-D-Glucose 6-phosphate <=> beta-D-Fructose 6-phosphate (R02740, EC 5.3.1.9). Catalysed by glucose-6-phosphate isomerase: pgi.
Pyruvate <=> Phosphoenolpyruvate. ATP + Pyruvate + H2O <=> AMP + Phosphoenolpyruvate + Orthophosphate (R00199, EC 2.7.9.2). Catalysed by pyruvate, water dikinase: ppsA (ACDW_31350).
Acetate => Acetyl-CoA. ATP + Acetate + CoA <=> AMP + Diphosphate + Acetyl-CoA (R00235, EC 6.2.1.1). Catalysed by acetyl-CoA synthetase: acs (ACDW_27150).
Acetaldehyde <=> Acetate. Acetaldehyde + NAD+ + H2O <=> Acetate + NADH + H+ (R00710, EC 1.2.1.3). Catalysed by aldehyde dehydrogenase (NAD+): ACDW_25820, ACDW_44620, ACDW_45070.
Acetaldehyde <=> Acetate. Acetaldehyde + NADP+ + H2O <=> Acetate + NADPH + H+ (R00711, EC 1.2.1.-). Catalysed by aldehyde dehydrogenase: ACDW_41610.
(S)-Lactate <=> Pyruvate. (S)-Lactate + NAD+ <=> Pyruvate + NADH + H+ (R00703, EC 1.1.1.27). Catalysed by L-lactate dehydrogenase: ACDW_03700.
Ethanol <=> Acetaldehyde. Ethanol + NAD+ <=> Acetaldehyde + NADH + H+ (R00754, EC 1.1.1.1). Catalysed by S-(hydroxymethyl)glutathione dehydrogenase / alcohol dehydrogenase: ACDW_18620; alcohol dehydrogenase: yiaY (ACDW_41620).

Name of this pathway: Glycolysis / Gluconeogenesis - Acidovorax sp. DW039
KEGG pathway aciq00010
Class: Metabolism > Carbohydrate metabolism

Modules complete in this genome:
Glycolysis, core module involving three-carbon compounds (M00002)
Gluconeogenesis, oxaloacetate => fructose-6P (M00003)
Glycolysis (Embden-Meyerhof pathway), glucose => pyruvate (M00001)
Pyruvate oxidation, pyruvate => acetyl-CoA (M00307)
